L-phenylalanine degradation III in an organism or community that the file does not name
Subsystem of L_lactis_NZ9000 (DriesClose/Validation-PaRMMoSaHN), a genome-scale metabolic model of an organism or community that the file does not name. It holds 24 reactions and 11 genes.

1. L-Tryptophan:2-oxoglutarate aminotransferase, EC 2.6.1.1, 2.6.1.57, 2.6.1.27
   2-Oxoglutarate + L-Tryptophan ⇌ L-Glutamate + Indolepyruvate  (cytosol)
   Genes: KDHFCO_00365 or KDHFCO_00920 or KDHFCO_10455

2. L-Phenylalanine:2-oxoglutarate aminotransferase, EC 2.6.1.1, 2.6.1.57, 2.6.1.27
   2-Oxoglutarate + L-Phenylalanine ⇌ L-Glutamate + Phenylpyruvate  (cytosol)
   Genes: KDHFCO_00365 or KDHFCO_00920 or KDHFCO_10455

3. 5-Hydroxy-L-tryptophan:2-oxoglutarate aminotransferase, EC 2.6.1.1, 2.6.1.57, 2.6.1.27
   2-Oxoglutarate + 5-Hydroxy-L-tryptophan ⇌ L-Glutamate + 5-Hydroxyindolepyruvate  (cytosol)
   Genes: KDHFCO_00365 or KDHFCO_00920 or KDHFCO_10455

4. L-phenylalanine:pyruvate aminotransferase, EC 2.6.1.58
   Pyruvate + L-Phenylalanine ⇌ L-Alanine + Phenylpyruvate  (cytosol)

5. L-tyrosine:pyruvate aminotransferase, EC 2.6.1.58
   Pyruvate + L-Tyrosine ⇌ L-Alanine + p-hydroxyphenylpyruvate  (cytosol)

6. phenylpyruvate carboxy-lyase (phenylacetaldehyde-forming), EC 4.1.1.43
   H+ + Phenylpyruvate → CO2 + alpha-Tolualdehyde  (cytosol)
   Genes: KDHFCO_00400

7. Phenylethylalcohol:NAD+ oxidoreductase, EC 1.1.1.1
   NAD + 2-phenylethanol ⇌ H+ + NADH + alpha-Tolualdehyde  (cytosol)
   Genes: KDHFCO_04990 or KDHFCO_12640

8. 3-(indol-3-yl)pyruvate carboxy-lyase [(2-indol-3-yl)acetaldehyde-forming], EC 4.1.1.43
   H+ + Indolepyruvate → CO2 + Indoleacetaldehyde  (cytosol)
   Genes: KDHFCO_00400

9. Ethanol:NAD+ oxidoreductase, EC 1.1.1.1
   NAD + Ethanol ⇌ H+ + NADH + Acetaldehyde  (cytosol)
   Genes: KDHFCO_04990 or KDHFCO_12640

10. Glycerol:NAD+ oxidoreductase, EC 1.1.1.1
   NAD + Glycerol ⇌ H+ + NADH + D-Glyceraldehyde  (cytosol)
   Genes: KDHFCO_01455 or KDHFCO_01865 or KDHFCO_04990 or KDHFCO_06540 or KDHFCO_10675 or KDHFCO_12640

11. Retinol:NAD+ oxidoreductase, EC 1.1.1.1
   NAD + Retinol ⇌ H+ + NADH + Retinal  (cytosol)
   Genes: KDHFCO_00495 or KDHFCO_04990 or KDHFCO_12640

12. Propane-1,3-diol:NAD+ 1-oxidoreductase, EC 1.1.1.1
   H+ + NADH + Propanal ⇌ NAD + Optal  (cytosol)
   Genes: KDHFCO_04990 or KDHFCO_12640

13. 4-Hydroxyphenylethanol:NAD+ oxidoreductase, EC 1.1.1.1
   NAD + Tyrosol ⇌ H+ + NADH + 4-Hydroxyphenylacetaldehyde  (cytosol)
   Genes: KDHFCO_04990 or KDHFCO_12640

14. rxn03282, EC 1.1.1.1
   NAD + 5beta-Cholestane-3alpha,7alpha,26-triol ⇌ H+ + NADH + 3alpha,7alpha-Dihydroxy-5beta-cholestan-26-al  (cytosol)
   Genes: KDHFCO_04990 or KDHFCO_12640

15. 3,4-Dihydroxyphenylethyleneglycol:NAD+ oxidoreductase, EC 1.1.1.1
   NAD + 3,4-Dihydroxyphenylethyleneglycol ⇌ H+ + NADH + 3,4-Dihydroxymandelaldehyde  (cytosol)
   Genes: KDHFCO_04990 or KDHFCO_12640

16. 3-Methylbutanol:NAD(P) oxidoreductase, EC 1.1.1.1
   NAD + Isoamyl alcohol ⇌ H+ + NADH + 3-Methylbutanal  (cytosol)
   Genes: KDHFCO_04990 or KDHFCO_12640

17. 1-hydroxymethylnaphthalene:NAD+ oxidoreductase, EC 1.1.1.1
   NAD + 1-Naphthalenemethanol ⇌ H+ + NADH + 1-Naphthaldehyde  (cytosol)
   Genes: KDHFCO_04990 or KDHFCO_12640

18. (2-naphthyl)methanol:NAD+ oxidoreductase, EC 1.1.1.1
   NAD + (2-Naphthyl)methanol ⇌ H+ + NADH + 2-Naphthaldehyde  (cytosol)
   Genes: KDHFCO_04990 or KDHFCO_12640

19. Trichloroethanol:NAD+ oxidoreductase, EC 1.1.1.1
   H+ + NADH + Chloral hydrate → H2O + NAD + Trichloroethanol  (cytosol)
   Genes: KDHFCO_04990 or KDHFCO_12640

20. alcophosphamide:NAD+ oxidoreductase, EC 1.1.1.1
   H+ + NADH + Aldophosphamide ⇌ NAD + Alcophosphamide  (cytosol)
   Genes: KDHFCO_04990 or KDHFCO_12640

21. 2-phenyl-1,3-propanediol monocarbamate:NAD+ oxidoreductase, EC 1.1.1.1
   NAD + 2-Phenyl-1,3-propanediol monocarbamate ⇌ H+ + NADH + 3-Carbamoyl-2-phenylpropionaldehyde  (cytosol)
   Genes: KDHFCO_04990 or KDHFCO_12640

22. 4-hydroxy-5-phenyltetrahydro-1,3-oxazin-2-one:NAD+ oxidoreductase, EC 1.1.1.1
   NAD + 4-Hydroxy-5-phenyltetrahydro-1,3-oxazin-2-one ⇌ H+ + NADH + 5-Phenyl-1,3-oxazinane-2,4-dione  (cytosol)
   Genes: KDHFCO_04990 or KDHFCO_12640

23. trans-3-Chloro-2-propene-1-ol:NAD+ oxidoreductase, EC 1.1.1.1
   NAD + trans-3-Chloro-2-propene-1-ol ⇌ H+ + NADH + 3-Chloroallyl aldehyde  (cytosol)
   Genes: KDHFCO_04990 or KDHFCO_12640

24. cis-3-Chloro-2-propene-1-ol:NAD+ oxidoreductase, EC 1.1.1.1
   NAD + cis-3-Chloro-2-propene-1-ol ⇌ H+ + NADH + cis-3-Chloroallyl aldehyde  (cytosol)
   Genes: KDHFCO_04990 or KDHFCO_12640